A KEGG organism pathway
Organism: Mergibacter septicus (Prokaryotes > Bacteria > other Gammaproteobacteria > Mergibacter)
Projected from a reference pathway through KEGG orthologs, so not all of it need apply to this organism.
Only part of this genome's gene assignments is listed here.

[Reactions]
Acetaldehyde => Acetyl-CoA. Acetaldehyde + CoA + NAD+ <=> Acetyl-CoA + NADH + H+ (R00228, EC 1.2.1.10). Catalysed by acetaldehyde dehydrogenase / alcohol dehydrogenase: CEP49_05800.
Phenol => 4-Hydroxybenzoate. 4-Hydroxybenzoate <=> Phenol + CO2 (R01238, EC 4.1.1.61). Catalysed by flavin prenyltransferase: CEP49_01755.
1-Hydroxymethylnaphthalene => 1-Naphthaldehyde. 1-Hydroxymethylnaphthalene + NAD+ <=> 1-Naphthaldehyde + NADH + H+ (R06917, EC 1.1.1.1). Catalysed by acetaldehyde dehydrogenase / alcohol dehydrogenase: CEP49_05800.
(2-Naphthyl)methanol => 2-Naphthaldehyde. (2-Naphthyl)methanol + NAD+ <=> 2-Naphthaldehyde + NADH + H+ (R06927, EC 1.1.1.1). Catalysed by acetaldehyde dehydrogenase / alcohol dehydrogenase: CEP49_05800.

The pathway described above: Degradation of aromatic compounds - Mergibacter septicus
KEGG pathway msep01220
Class: Pathway map
